Model Exported from COBRA Toolbox (hongzhonglu/yeast_GEM_multi_omics_analysis): Transport [c, p]
Organism: Saccharomyces cerevisiae S288C
29 reactions and 3 genes.

reaction | equation | compartment | EC | gene rule | PMID
ADP/ATP transporter | ADP (s_0399) + ATP (s_0434) + H+ (s_0801) -> ADP (s_0394) + ATP (s_0439) + H+ (s_0794) | cytoplasm | - | ANT1 [YPR128C] | -
AMP/ATP transporter | AMP (s_0426) + ATP (s_0434) + H+ (s_0801) -> AMP (s_0423) + ATP (s_0439) + H+ (s_0794) | cytoplasm | - | ANT1 [YPR128C] | -
octadecanoate (n-C18:0) transport | stearate (s_1449) <-> stearate (s_1451) | cytoplasm | - | PXA2 [YKL188C] and PXA1 [YPL147W] | -
4-hydroxy-2-oxoglutarate transport | 4-hydroxy-2-oxoglutarate (s_0282) <-> 4-hydroxy-2-oxoglutarate (s_0284) | cytoplasm | - | - | -
acetylcarnitine transport | O-acetylcarnitine (s_1237) -> O-acetylcarnitine (s_1235) | cytoplasm | - | - | -
AKG transporter, peroxisome | 2-oxoglutarate (s_0180) <-> 2-oxoglutarate (s_0184) | cytoplasm | - | - | -
aspartate-glutamate transporter | L-aspartate (s_0973) + L-glutamate (s_0995) <-> L-aspartate (s_0976) + L-glutamate (s_0991) | cytoplasm | - | - | -
carnitine transport | (R)-carnitine (s_0021) -> (R)-carnitine (s_0024) | cytoplasm | - | - | -
carnitine-acetylcarnitine carrier | (R)-carnitine (s_0021) + O-acetylcarnitine (s_1237) -> (R)-carnitine (s_0024) + O-acetylcarnitine (s_1235) | cytoplasm | - | - | -
CO2 transport | carbon dioxide (s_0456) <-> carbon dioxide (s_0462) | cytoplasm | - | - | -
coenzyme A transport | coenzyme A (s_0534) <-> coenzyme A (s_0529) | cytoplasm | - | - | -
diphosphate transport | diphosphate (s_0633) <-> diphosphate (s_0638) | cytoplasm | - | - | -
fatty acid transport | octanoate (s_1248) <-> octanoate (s_1253) | cytoplasm | - | - | -
glyoxylate transport | glyoxylate (s_0779) <-> glyoxylate (s_0781) | cytoplasm | - | - | -
H+ diffusion | H+ (s_0794) <-> H+ (s_0801) | cytoplasm | - | - | -
L-erythro-4-hydroxyglutamate transport | erythro-4-hydroxy-L-glutamic acid (s_0677) <-> erythro-4-hydroxy-L-glutamic acid (s_0679) | cytoplasm | - | - | -
NMN transport | NMN (s_1224) <-> NMN (s_1228) | cytoplasm | - | - | -
O2 transport | oxygen (s_1275) <-> oxygen (s_1279) | cytoplasm | - | - | -
oxidized thioredoxin transport | TRX1 disulphide (s_1620) <-> TRX1 disulphide (s_1623) | cytoplasm | - | - | -
reduced thioredoxin transport | TRX1 (s_1616) <-> TRX1 (s_1619) | cytoplasm | - | - | -
tyrosine transport | L-tyrosine (s_1051) <-> L-tyrosine (s_1054) | cytoplasm | - | - | -
water diffusion | H2O (s_0803) <-> H2O (s_0809) | cytoplasm | - | - | -
butyrate (n-C4:0) transport, cytoplasm-peroxisome | butyrate (s_2828) <-> butyrate (s_2882) | cytoplasm | - | - | -
hexanoate (n-C6:0) transport, cytoplasm-peroxisome | hexanoate (s_2829) <-> hexanoate (s_2883) | cytoplasm | - | - | -
3-(4-hydroxyphenyl)pyruvate transport | 3-(4-hydroxyphenyl)pyruvate (s_0204) + H+ (s_0794) <-> 3-(4-hydroxyphenyl)pyruvate (s_0206) + H+ (s_0801) | cytoplasm | - | - | -
propionate transport, cytosol | propionate (s_4251) <-> propionate (s_4250) | cytoplasm | - | - | -
citrate/isocitrate antiport | citrate (s_0522) + isocitrate (s_0942) <-> citrate (s_0525) + isocitrate (s_0940) | cytoplasm | - | - | -
citrate/malate antiport | (S)-malate (s_0066) + citrate (s_0525) <-> (S)-malate (s_0069) + citrate (s_0522) | cytoplasm | - | - | -
malate/oxaloacetate shuttle | (S)-malate (s_0069) + oxaloacetate (s_1271) <-> (S)-malate (s_0066) + oxaloacetate (s_1274) | cytoplasm | - | - | -

Genes: ANT1, PXA2, PXA1